Biosynthesis of secondary metabolites - Cryobacterium sp. LW097 (part 1 of 3)
KEGG pathway cry01110
Organism: Cryobacterium sp. LW097 (Prokaryotes > Bacteria > Actinomycetota > Cryobacterium)
Projected from a reference pathway through KEGG orthologs, so not all of it need apply to this organism.
Class: Pathway map

Valine/isoleucine biosynthesis, pyruvate => valine / 2-oxobutanoate => isoleucine (module M00019, complete in this genome):
1) Pyruvate <=> (S)-2-Acetolactate. (S)-2-Acetolactate + CO2 <=> 2 Pyruvate (R00226, EC 2.2.1.6). Catalysed by acetolactate synthase I/II/III large subunit: B7495_04920, B7495_11335; acetolactate synthase I/III small subunit: B7495_11330.
2) (S)-2-Acetolactate <=> 3-Hydroxy-3-methyl-2-oxobutanoic acid (R05071, EC 1.1.1.86). Catalysed by ketol-acid reductoisomerase: B7495_11325.
3) 3-Hydroxy-3-methyl-2-oxobutanoic acid <=> (R)-2,3-Dihydroxy-3-methylbutanoate. (R)-2,3-Dihydroxy-3-methylbutanoate + NADP+ <=> 3-Hydroxy-3-methyl-2-oxobutanoic acid + NADPH + H+ (R04440, EC 1.1.1.86). Catalysed by ketol-acid reductoisomerase: B7495_11325.
- Alternative to steps 2-3: (S)-2-Acetolactate => (R)-2,3-Dihydroxy-3-methylbutanoate. (R)-2,3-Dihydroxy-3-methylbutanoate + NADP+ <=> (S)-2-Acetolactate + NADPH + H+ (R04439, EC 1.1.1.86). Catalysed by ketol-acid reductoisomerase: B7495_11325.
4) (R)-2,3-Dihydroxy-3-methylbutanoate <=> 3-Methyl-2-oxobutanoic acid. (R)-2,3-Dihydroxy-3-methylbutanoate <=> 3-Methyl-2-oxobutanoic acid + H2O (R04441, EC 4.2.1.9). Catalysed by dihydroxy-acid dehydratase: ilvD (B7495_11340).
5) 3-Methyl-2-oxobutanoic acid <=> L-Valine. L-Valine + 2-Oxoglutarate <=> 3-Methyl-2-oxobutanoic acid + L-Glutamate (R01214, EC 2.6.1.42). Catalysed by branched-chain amino acid aminotransferase: B7495_11270.
6) New starting compound: 2-Oxobutanoate <=> (S)-2-Aceto-2-hydroxybutanoate. Pyruvate + 2-Oxobutanoate <=> (S)-2-Aceto-2-hydroxybutanoate + CO2 (R08648, EC 2.2.1.6). Catalysed by acetolactate synthase I/II/III large subunit: B7495_04920, B7495_11335; acetolactate synthase I/III small subunit: B7495_11330.
7) (S)-2-Aceto-2-hydroxybutanoate <=> (R)-3-Hydroxy-3-methyl-2-oxopentanoate (R05069, EC 1.1.1.86). Catalysed by ketol-acid reductoisomerase: B7495_11325.
8) (R)-3-Hydroxy-3-methyl-2-oxopentanoate <=> (R)-2,3-Dihydroxy-3-methylpentanoate. (R)-2,3-Dihydroxy-3-methylpentanoate + NADP+ <=> (R)-3-Hydroxy-3-methyl-2-oxopentanoate + NADPH + H+ (R05068, EC 1.1.1.86). Catalysed by ketol-acid reductoisomerase: B7495_11325.
9) (R)-2,3-Dihydroxy-3-methylpentanoate <=> (S)-3-Methyl-2-oxopentanoic acid. (R)-2,3-Dihydroxy-3-methylpentanoate <=> (S)-3-Methyl-2-oxopentanoic acid + H2O (R05070, EC 4.2.1.9). Catalysed by dihydroxy-acid dehydratase: ilvD.
10) (S)-3-Methyl-2-oxopentanoic acid <=> L-Isoleucine. L-Isoleucine + 2-Oxoglutarate <=> (S)-3-Methyl-2-oxopentanoic acid + L-Glutamate (R02199, EC 2.6.1.42). Catalysed by branched-chain amino acid aminotransferase: B7495_11270.

Histidine biosynthesis, PRPP => histidine (module M00026, complete in this genome):
1) 5-Phospho-alpha-D-ribose 1-diphosphate <=> 1-(5-Phospho-D-ribosyl)-ATP. 1-(5-Phospho-D-ribosyl)-ATP + Diphosphate <=> ATP + 5-Phospho-alpha-D-ribose 1-diphosphate (R01071, EC 2.4.2.17). Catalysed by ATP phosphoribosyltransferase: B7495_08980.
2) 1-(5-Phospho-D-ribosyl)-ATP <=> Phosphoribosyl-AMP. 1-(5-Phospho-D-ribosyl)-ATP + H2O <=> Phosphoribosyl-AMP + Diphosphate (R04035, EC 3.6.1.31). Catalysed by phosphoribosyl-ATP pyrophosphohydrolase: B7495_08985.
3) Phosphoribosyl-AMP <=> 5-(5-Phospho-D-ribosylaminoformimino)-1-(5-phosphoribosyl)-imidazole-4-carboxamide. Phosphoribosyl-AMP + H2O <=> 5-(5-Phospho-D-ribosylaminoformimino)-1-(5-phosphoribosyl)-imidazole-4-carboxamide (R04037, EC 3.5.4.19). Catalysed by phosphoribosyl-AMP cyclohydrolase: B7495_08970.
4) 5-(5-Phospho-D-ribosylaminoformimino)-1-(5-phosphoribosyl)-imidazole-4-carboxamide <=> N-(5'-Phospho-D-1'-ribulosylformimino)-5-amino-1-(5''-phospho-D-ribosyl)-4-imidazolecarboxamide (R04640, EC 5.3.1.16). Catalysed by phosphoribosyl isomerase A: B7495_05755.
5) N-(5'-Phospho-D-1'-ribulosylformimino)-5-amino-1-(5''-phospho-D-ribosyl)-4-imidazolecarboxamide <=> D-erythro-1-(Imidazol-4-yl)glycerol 3-phosphate. N-(5'-Phospho-D-1'-ribulosylformimino)-5-amino-1-(5''-phospho-D-ribosyl)-4-imidazolecarboxamide + L-Glutamine <=> D-erythro-1-(Imidazol-4-yl)glycerol 3-phosphate + 1-(5'-Phosphoribosyl)-5-amino-4-imidazolecarboxamide + L-Glutamate (R04558, EC 4.3.2.10). Catalysed by imidazole glycerol-phosphate synthase subunit HisF: B7495_08975; imidazole glycerol-phosphate synthase subunit HisH: hisH (B7495_05750).
6) D-erythro-1-(Imidazol-4-yl)glycerol 3-phosphate <=> 3-(Imidazol-4-yl)-2-oxopropyl phosphate. D-erythro-1-(Imidazol-4-yl)glycerol 3-phosphate <=> 3-(Imidazol-4-yl)-2-oxopropyl phosphate + H2O (R03457, EC 4.2.1.19). Catalysed by imidazoleglycerol-phosphate dehydratase: B7495_05745.
7) 3-(Imidazol-4-yl)-2-oxopropyl phosphate <=> L-Histidinol phosphate. L-Histidinol phosphate + 2-Oxoglutarate <=> 3-(Imidazol-4-yl)-2-oxopropyl phosphate + L-Glutamate (R03243, EC 2.6.1.9). Catalysed by histidinol-phosphate aminotransferase: B7495_05740, B7495_17655.
8) L-Histidinol phosphate <=> L-Histidinol. L-Histidinol phosphate + H2O <=> L-Histidinol + Orthophosphate (R03013, EC 3.1.3.15). Catalysed by histidinol-phosphatase: B7495_11475.
9) L-Histidinol <=> L-Histidinal. L-Histidinol + NAD+ <=> L-Histidinal + NADH + H+ (R03012, EC 1.1.1.23). Catalysed by histidinol dehydrogenase: hisD (B7495_07785).
10) L-Histidinal <=> L-Histidine. L-Histidinal + H2O + NAD+ <=> L-Histidine + NADH + H+ (R01163, EC 1.1.1.23). Catalysed by histidinol dehydrogenase: hisD.

Riboflavin biosynthesis, plants and bacteria, GTP => riboflavin/FMN/FAD (module M00125, complete in this genome):
1) GTP <=> 2,5-Diamino-6-(5-phospho-D-ribosylamino)pyrimidin-4(3H)-one. GTP + 4 H2O <=> Formate + 2,5-Diamino-6-(5-phospho-D-ribosylamino)pyrimidin-4(3H)-one + 2 Orthophosphate (R00425, EC 3.5.4.25). Catalysed by 3,4-dihydroxy 2-butanone 4-phosphate synthase / GTP cyclohydrolase II: B7495_02780.
2) 2,5-Diamino-6-(5-phospho-D-ribosylamino)pyrimidin-4(3H)-one <=> 5-Amino-6-(5'-phosphoribosylamino)uracil. 2,5-Diamino-6-(5-phospho-D-ribosylamino)pyrimidin-4(3H)-one + H2O <=> 5-Amino-6-(5'-phosphoribosylamino)uracil + Ammonia (R03459, EC 3.5.4.26). Catalysed by diaminohydroxyphosphoribosylaminopyrimidine deaminase / 5-amino-6-(5-phosphoribosylamino)uracil reductase: ribD (B7495_02790).
3) 5-Amino-6-(5'-phosphoribosylamino)uracil <=> 5-Amino-6-(5'-phospho-D-ribitylamino)uracil. 5-Amino-6-(5'-phospho-D-ribitylamino)uracil + NADP+ <=> 5-Amino-6-(5'-phosphoribosylamino)uracil + NADPH + H+ (R03458, EC 1.1.1.193). Catalysed by diaminohydroxyphosphoribosylaminopyrimidine deaminase / 5-amino-6-(5-phosphoribosylamino)uracil reductase: ribD.
4) 5-Amino-6-(5'-phospho-D-ribitylamino)uracil <=> 5-Amino-6-(1-D-ribitylamino)uracil. 5-Amino-6-(5'-phospho-D-ribitylamino)uracil + H2O <=> 5-Amino-6-(1-D-ribitylamino)uracil + Orthophosphate (R07280, EC 3.1.3.104). Catalysed by 5-amino-6-(5-phospho-D-ribitylamino)uracil phosphatase: B7495_00820.
5) New starting compound: D-Ribulose 5-phosphate <=> L-3,4-Dihydroxybutan-2-one 4-phosphate. D-Ribulose 5-phosphate <=> L-3,4-Dihydroxybutan-2-one 4-phosphate + Formate (R07281, EC 4.1.99.12). Catalysed by 3,4-dihydroxy 2-butanone 4-phosphate synthase / GTP cyclohydrolase II: B7495_02780.
6) 5-Amino-6-(1-D-ribitylamino)uracil + L-3,4-Dihydroxybutan-2-one 4-phosphate <=> 6,7-Dimethyl-8-(D-ribityl)lumazine. 5-Amino-6-(1-D-ribitylamino)uracil + L-3,4-Dihydroxybutan-2-one 4-phosphate <=> 6,7-Dimethyl-8-(D-ribityl)lumazine + 2 H2O + Orthophosphate (R04457, EC 2.5.1.78). Catalysed by 6,7-dimethyl-8-ribityllumazine synthase: B7495_02775.
7) 6,7-Dimethyl-8-(D-ribityl)lumazine <=> Riboflavin. 2 6,7-Dimethyl-8-(D-ribityl)lumazine <=> Riboflavin + 5-Amino-6-(1-D-ribitylamino)uracil (R00066, EC 2.5.1.9). Catalysed by riboflavin synthase: B7495_02785.
8) Riboflavin <=> FMN. ATP + Riboflavin <=> ADP + FMN (R00549, EC 2.7.1.26). Catalysed by riboflavin kinase / FMN adenylyltransferase: ribF (B7495_04455).
9) FMN <=> FAD. ATP + FMN <=> Diphosphate + FAD (R00161, EC 2.7.7.2). Catalysed by riboflavin kinase / FMN adenylyltransferase: ribF.

C5 isoprenoid biosynthesis, non-mevalonate pathway (module M00096, complete in this genome):
1) D-Glyceraldehyde 3-phosphate + Pyruvate <=> 1-Deoxy-D-xylulose 5-phosphate. Pyruvate + D-Glyceraldehyde 3-phosphate <=> 1-Deoxy-D-xylulose 5-phosphate + CO2 (R05636, EC 2.2.1.7). Catalysed by 1-deoxy-D-xylulose-5-phosphate synthase: dxs (B7495_09425).
2) 1-Deoxy-D-xylulose 5-phosphate <=> 2-C-Methyl-D-erythritol 4-phosphate. 2-C-Methyl-D-erythritol 4-phosphate + NADP+ <=> 1-Deoxy-D-xylulose 5-phosphate + NADPH + H+ (R05688, EC 1.1.1.267). Catalysed by 1-deoxy-D-xylulose-5-phosphate reductoisomerase: B7495_04330.
3) 2-C-Methyl-D-erythritol 4-phosphate <=> 4-(Cytidine 5'-diphospho)-2-C-methyl-D-erythritol. 2-C-Methyl-D-erythritol 4-phosphate + CTP <=> 4-(Cytidine 5'-diphospho)-2-C-methyl-D-erythritol + Diphosphate (R05633, EC 2.7.7.60). Catalysed by 2-C-methyl-D-erythritol 4-phosphate cytidylyltransferase / 2-C-methyl-D-erythritol 2,4-cyclodiphosphate synthase: B7495_13590.
4) 4-(Cytidine 5'-diphospho)-2-C-methyl-D-erythritol <=> 2-Phospho-4-(cytidine 5'-diphospho)-2-C-methyl-D-erythritol. 4-(Cytidine 5'-diphospho)-2-C-methyl-D-erythritol + ATP <=> 2-Phospho-4-(cytidine 5'-diphospho)-2-C-methyl-D-erythritol + ADP (R05634, EC 2.7.1.148). Catalysed by 4-diphosphocytidyl-2-C-methyl-D-erythritol kinase: B7495_11900.
5) 2-Phospho-4-(cytidine 5'-diphospho)-2-C-methyl-D-erythritol <=> 2-C-Methyl-D-erythritol 2,4-cyclodiphosphate. 2-Phospho-4-(cytidine 5'-diphospho)-2-C-methyl-D-erythritol <=> 2-C-Methyl-D-erythritol 2,4-cyclodiphosphate + CMP (R05637, EC 4.6.1.12). Catalysed by 2-C-methyl-D-erythritol 4-phosphate cytidylyltransferase / 2-C-methyl-D-erythritol 2,4-cyclodiphosphate synthase: B7495_13590.
6) 2-C-Methyl-D-erythritol 2,4-cyclodiphosphate <=> 1-Hydroxy-2-methyl-2-butenyl 4-diphosphate. 2-C-Methyl-D-erythritol 2,4-cyclodiphosphate + 2 Reduced ferredoxin <=> 1-Hydroxy-2-methyl-2-butenyl 4-diphosphate + H2O + 2 Oxidized ferredoxin (R08689, EC 1.17.7.1). Catalysed by (E)-4-hydroxy-3-methylbut-2-enyl-diphosphate synthase: B7495_04365. Alternatively: 1-Hydroxy-2-methyl-2-butenyl 4-diphosphate + H2O + Oxidized flavodoxin <=> 2-C-Methyl-D-erythritol 2,4-cyclodiphosphate + Reduced flavodoxin (R10859, EC 1.17.7.3). Catalysed by (E)-4-hydroxy-3-methylbut-2-enyl-diphosphate synthase: B7495_04365.
7) 1-Hydroxy-2-methyl-2-butenyl 4-diphosphate <=> Isopentenyl diphosphate. 1-Hydroxy-2-methyl-2-butenyl 4-diphosphate + 2 Reduced ferredoxin + 2 H+ <=> Isopentenyl diphosphate + 2 Oxidized ferredoxin + H2O (R05884, EC 1.17.7.4). Catalysed by 4-hydroxy-3-methylbut-2-en-1-yl diphosphate reductase: B7495_11570.
8) Isopentenyl diphosphate <=> Dimethylallyl diphosphate (R01123, EC 5.3.3.2). Catalysed by isopentenyl-diphosphate Delta-isomerase: B7495_07540.

Shikimate pathway, phosphoenolpyruvate + erythrose-4P => chorismate (module M00022, complete in this genome):
1) Phosphoenolpyruvate + D-Erythrose 4-phosphate <=> 2-Dehydro-3-deoxy-D-arabino-heptonate 7-phosphate. Phosphoenolpyruvate + D-Erythrose 4-phosphate + H2O <=> 2-Dehydro-3-deoxy-D-arabino-heptonate 7-phosphate + Orthophosphate (R01826, EC 2.5.1.54). Catalysed by 3-deoxy-7-phosphoheptulonate synthase: B7495_07635.
2) 2-Dehydro-3-deoxy-D-arabino-heptonate 7-phosphate <=> 3-Dehydroquinate. 2-Dehydro-3-deoxy-D-arabino-heptonate 7-phosphate <=> 3-Dehydroquinate + Orthophosphate (R03083, EC 4.2.3.4). Catalysed by 3-dehydroquinate synthase: B7495_09145.
3) 3-Dehydroquinate <=> 3-Dehydroshikimate. 3-Dehydroquinate <=> 3-Dehydroshikimate + H2O (R03084, EC 4.2.1.10). Catalysed by 3-dehydroquinate dehydratase II: aroQ (B7495_09090).
4) 3-Dehydroshikimate <=> Shikimate. Shikimate + NADP+ <=> 3-Dehydroshikimate + NADPH + H+ (R02413, EC 1.1.1.25). Catalysed by shikimate dehydrogenase: B7495_00450.
5) Shikimate <=> Shikimate 3-phosphate. ATP + Shikimate <=> ADP + Shikimate 3-phosphate (R02412, EC 2.7.1.71). Catalysed by shikimate kinase: B7495_09150.
6) Shikimate 3-phosphate <=> 5-O-(1-Carboxyvinyl)-3-phosphoshikimate. Phosphoenolpyruvate + Shikimate 3-phosphate <=> Orthophosphate + 5-O-(1-Carboxyvinyl)-3-phosphoshikimate (R03460, EC 2.5.1.19). Catalysed by 3-phosphoshikimate 1-carboxyvinyltransferase: aroA (B7495_03385).
7) 5-O-(1-Carboxyvinyl)-3-phosphoshikimate <=> Chorismate. 5-O-(1-Carboxyvinyl)-3-phosphoshikimate <=> Chorismate + Orthophosphate (R01714, EC 4.2.3.5). Catalysed by chorismate synthase: aroC (B7495_09155).

Threonine biosynthesis, aspartate => homoserine => threonine (module M00018, complete in this genome):
1) L-Aspartate <=> 4-Phospho-L-aspartate. ATP + L-Aspartate <=> ADP + 4-Phospho-L-aspartate (R00480, EC 2.7.2.4). Catalysed by aspartate kinase: B7495_02275.
2) 4-Phospho-L-aspartate <=> L-Aspartate 4-semialdehyde. L-Aspartate 4-semialdehyde + Orthophosphate + NADP+ <=> 4-Phospho-L-aspartate + NADPH + H+ (R02291, EC 1.2.1.11). Catalysed by aspartate-semialdehyde dehydrogenase: B7495_02280.
3) L-Aspartate 4-semialdehyde <=> L-Homoserine. L-Homoserine + NAD+ <=> L-Aspartate 4-semialdehyde + NADH + H+ (R01773, EC 1.1.1.3). Catalysed by homoserine dehydrogenase: B7495_04005. Alternatively: L-Homoserine + NADP+ <=> L-Aspartate 4-semialdehyde + NADPH + H+ (R01775, EC 1.1.1.3). Catalysed by homoserine dehydrogenase: B7495_04005.
4) L-Homoserine <=> O-Phospho-L-homoserine. ATP + L-Homoserine <=> ADP + O-Phospho-L-homoserine (R01771, EC 2.7.1.39). Catalysed by homoserine kinase: B7495_04015.
5) O-Phospho-L-homoserine <=> L-Threonine. O-Phospho-L-homoserine + H2O <=> L-Threonine + Orthophosphate (R01466, EC 4.2.3.1). Catalysed by threonine synthase: B7495_04010.

Ornithine-ammonia cycle (module M00978, complete in this genome):
1) Ammonia <=> L-Glutamine. ATP + L-Glutamate + Ammonia <=> ADP + Orthophosphate + L-Glutamine (R00253, EC 6.3.1.2). Catalysed by glutamine synthetase: B7495_06715, glnA (B7495_08275), glnA (B7495_08285).
2) L-Glutamine <=> Carbamoyl phosphate. 2 ATP + L-Glutamine + HCO3- + H2O <=> 2 ADP + Orthophosphate + L-Glutamate + Carbamoyl phosphate (R00575, EC 6.3.5.5). Catalysed by carbamoyl-phosphate synthase large subunit: carB (B7495_09035); carbamoyl-phosphate synthase small subunit: B7495_09040.
3) Carbamoyl phosphate <=> L-Citrulline. Carbamoyl phosphate + L-Ornithine <=> Orthophosphate + L-Citrulline (R01398, EC 2.1.3.3). Catalysed by ornithine carbamoyltransferase: argF (B7495_05855).
4) L-Citrulline <=> N-(L-Arginino)succinate. ATP + L-Citrulline + L-Aspartate <=> AMP + Diphosphate + N-(L-Arginino)succinate (R01954, EC 6.3.4.5). Catalysed by argininosuccinate synthase: B7495_05860.
5) N-(L-Arginino)succinate <=> L-Arginine. N-(L-Arginino)succinate <=> Fumarate + L-Arginine (R01086, EC 4.3.2.1). Catalysed by argininosuccinate lyase: argH (B7495_05865).
6) L-Arginine <=> CO2 + Ammonia. L-Arginine + 2 H2O <=> L-Ornithine + CO2 + 2 Ammonia (R13308, EC 3.5.3.27). Catalysed by arginine dihydrolase: B7495_00705.

Glyoxylate cycle (module M00012, complete in this genome):
1) Acetyl-CoA + Oxaloacetate <=> Citrate. Citrate + CoA <=> Acetyl-CoA + H2O + Oxaloacetate (R00351, EC 2.3.3.1, 2.3.3.5). Catalysed by citrate synthase: B7495_05105; 2-methylcitrate synthase: B7495_03550.
2) Citrate <=> cis-Aconitate. Citrate <=> cis-Aconitate + H2O (R01325, EC 4.2.1.3). Catalysed by aconitate hydratase A / 2-methylisocitrate dehydratase: acnA (B7495_09430).
3) cis-Aconitate <=> Isocitrate. Isocitrate <=> cis-Aconitate + H2O (R01900, EC 4.2.1.3). Catalysed by aconitate hydratase A / 2-methylisocitrate dehydratase: acnA.
4) Isocitrate <=> Glyoxylate. Isocitrate <=> Succinate + Glyoxylate (R00479, EC 4.1.3.1). Catalysed by isocitrate/methylisocitrate lyase: B7495_01490.
5) Acetyl-CoA + Glyoxylate => (S)-Malate. Reaction R00472 or R00473 then R10612. No gene is listed for this step.
6) (S)-Malate <=> Oxaloacetate. (S)-Malate + NAD+ <=> Oxaloacetate + NADH + H+ (R00342, EC 1.1.1.37). Catalysed by malate dehydrogenase: B7495_04120.

Pantothenate biosynthesis, valine/L-aspartate => pantothenate (module M00119, complete in this genome):
1) L-Valine <=> 3-Methyl-2-oxobutanoic acid. Reaction R01214 (B7495_11270), as in step 5 of module M00019.
2) 3-Methyl-2-oxobutanoic acid <=> 2-Dehydropantoate. 5,10-Methylenetetrahydrofolate + 3-Methyl-2-oxobutanoic acid + H2O <=> Tetrahydrofolate + 2-Dehydropantoate (R01226, EC 2.1.2.11). Catalysed by 3-methyl-2-oxobutanoate hydroxymethyltransferase: panB (B7495_08270).
3) 2-Dehydropantoate <=> (R)-Pantoate. (R)-Pantoate + NADP+ <=> 2-Dehydropantoate + NADPH + H+ (R02472, EC 1.1.1.169). Catalysed by 2-dehydropantoate 2-reductase: B7495_04425, B7495_08015.
4) New starting compound: L-Aspartate <=> beta-Alanine. L-Aspartate <=> beta-Alanine + CO2 (R00489, EC 4.1.1.11, 4.1.1.15). Catalysed by aspartate 1-decarboxylase: B7495_00340; glutamate decarboxylase: B7495_06995.
5) (R)-Pantoate + beta-Alanine <=> Pantothenate. ATP + (R)-Pantoate + beta-Alanine <=> AMP + Diphosphate + Pantothenate (R02473, EC 6.3.2.1). Catalysed by pantoate--beta-alanine ligase: B7495_15120.

Leucine biosynthesis, 2-oxoisovalerate => 2-oxoisocaproate (module M00432, complete in this genome):
1) 3-Methyl-2-oxobutanoic acid + Acetyl-CoA <=> alpha-Isopropylmalate. alpha-Isopropylmalate + CoA <=> Acetyl-CoA + 3-Methyl-2-oxobutanoic acid + H2O (R01213, EC 2.3.3.13). Catalysed by 2-isopropylmalate synthase: leuA (B7495_08040).
2) alpha-Isopropylmalate <=> (2R,3S)-3-Isopropylmalate. alpha-Isopropylmalate <=> 2-Isopropylmaleate + H2O (R03968, EC 4.2.1.33). Catalysed by 3-isopropylmalate/(R)-2-methylmalate dehydratase large subunit: leuC (B7495_10445); 3-isopropylmalate/(R)-2-methylmalate dehydratase small subunit: leuD (B7495_10440). Then: (2R,3S)-3-Isopropylmalate <=> 2-Isopropylmaleate + H2O (R04001, EC 4.2.1.33). Catalysed by 3-isopropylmalate/(R)-2-methylmalate dehydratase large subunit: leuC; 3-isopropylmalate/(R)-2-methylmalate dehydratase small subunit: leuD.
3) (2R,3S)-3-Isopropylmalate => 4-Methyl-2-oxopentanoate. (2R,3S)-3-Isopropylmalate + NAD+ <=> (2S)-2-Isopropyl-3-oxosuccinate + NADH + H+ (R04426, EC 1.1.1.85). Catalysed by 3-isopropylmalate dehydrogenase: B7495_11275. Then: 4-Methyl-2-oxopentanoate + CO2 <=> (2S)-2-Isopropyl-3-oxosuccinate (R01652). Non-enzymatic.

dTDP-L-Rha biosynthesis, Glc-1P => dTDP-L-Rha (module M00793, complete in this genome):
1) D-Glucose 1-phosphate <=> dTDP-glucose. dTTP + D-Glucose 1-phosphate <=> Diphosphate + dTDP-glucose (R02328, EC 2.7.7.24). Catalysed by glucose-1-phosphate thymidylyltransferase: rfbA (B7495_03025).
2) dTDP-glucose <=> dTDP-4-oxo-6-deoxy-D-glucose. dTDP-glucose <=> dTDP-4-oxo-6-deoxy-D-glucose + H2O (R06513, EC 4.2.1.46). Catalysed by dTDP-glucose 4,6-dehydratase: rfbB (B7495_03015).
3) dTDP-4-oxo-6-deoxy-D-glucose <=> dTDP-4-dehydro-beta-L-rhamnose (R06514, EC 5.1.3.13). Catalysed by dTDP-4-dehydrorhamnose 3,5-epimerase: B7495_03020.
4) dTDP-4-dehydro-beta-L-rhamnose <=> dTDP-L-rhamnose. dTDP-L-rhamnose + NADP+ <=> dTDP-4-dehydro-beta-L-rhamnose + NADPH + H+ (R02777, EC 1.1.1.133). Catalysed by dTDP-4-dehydrorhamnose reductase: rfbD (B7495_03010).

C10-C20 isoprenoid biosynthesis, bacteria (module M00364, complete in this genome):
1) Dimethylallyl diphosphate + Isopentenyl diphosphate <=> Geranyl diphosphate. Dimethylallyl diphosphate + Isopentenyl diphosphate <=> Diphosphate + Geranyl diphosphate (R01658, EC 2.5.1.1). Catalysed by geranylgeranyl diphosphate synthase, type I: B7495_07655; geranylgeranyl diphosphate synthase, type II: B7495_07535.
2) Geranyl diphosphate + Isopentenyl diphosphate <=> trans,trans-Farnesyl diphosphate. Geranyl diphosphate + Isopentenyl diphosphate <=> Diphosphate + trans,trans-Farnesyl diphosphate (R02003, EC 2.5.1.10). Catalysed by geranylgeranyl diphosphate synthase, type I: B7495_07655; geranylgeranyl diphosphate synthase, type II: B7495_07535.
3) trans,trans-Farnesyl diphosphate + Isopentenyl diphosphate <=> Geranylgeranyl diphosphate. trans,trans-Farnesyl diphosphate + Isopentenyl diphosphate <=> Diphosphate + Geranylgeranyl diphosphate (R02061, EC 2.5.1.29). Catalysed by geranylgeranyl diphosphate synthase, type I: B7495_07655; geranylgeranyl diphosphate synthase, type II: B7495_07535.

Cysteine biosynthesis, serine => cysteine (module M00021, complete in this genome):
1) L-Serine <=> O-Acetyl-L-serine. L-Serine + Acetyl-CoA <=> O-Acetyl-L-serine + CoA (R00586, EC 2.3.1.30). Catalysed by serine O-acetyltransferase: cysE (B7495_04040).
2) O-Acetyl-L-serine + Hydrogen sulfide <=> L-Cysteine. O-Acetyl-L-serine + Hydrogen sulfide <=> L-Cysteine + Acetate (R00897, EC 2.5.1.47). Catalysed by cysteine synthase: cysK (B7495_04045).

Heme biosynthesis, plants and bacteria, glutamate => heme (module M00121, partly present):
1) L-Glutamate <=> L-Glutamyl-tRNA(Glu). tRNA(Glu) + L-Glutamate + ATP <=> L-Glutamyl-tRNA(Glu) + Diphosphate + AMP (R05578, EC 6.1.1.17). Catalysed by glutamyl-tRNA synthetase: B7495_11230.
2) L-Glutamyl-tRNA(Glu) <=> (S)-4-Amino-5-oxopentanoate. L-Glutamyl-tRNA(Glu) + NADPH + H+ <=> (S)-4-Amino-5-oxopentanoate + tRNA(Glu) + NADP+ (R04109, EC 1.2.1.70). Catalysed by glutamyl-tRNA reductase: B7495_00475.
3) (S)-4-Amino-5-oxopentanoate <=> 5-Aminolevulinate. 5-Aminolevulinate <=> (S)-4-Amino-5-oxopentanoate (R02272, EC 5.4.3.8). Catalysed by glutamate-1-semialdehyde 2,1-aminomutase: hemL (B7495_00540).
4) 5-Aminolevulinate <=> Porphobilinogen. 2 5-Aminolevulinate <=> Porphobilinogen + 2 H2O (R00036, EC 4.2.1.24). Catalysed by porphobilinogen synthase: B7495_00535.
5) Porphobilinogen <=> Hydroxymethylbilane. 4 Porphobilinogen + H2O <=> Hydroxymethylbilane + 4 Ammonia (R00084, EC 2.5.1.61). Catalysed by hydroxymethylbilane synthase: B7495_00515.
6) Hydroxymethylbilane <=> Uroporphyrinogen III. Hydroxymethylbilane <=> Uroporphyrinogen III + H2O (R03165, EC 4.2.1.75). Catalysed by uroporphyrinogen-III synthase: B7495_00520, B7495_05380.
7) Uroporphyrinogen III <=> Coproporphyrinogen III. Uroporphyrinogen III <=> Coproporphyrinogen III + 4 CO2 (R03197, EC 4.1.1.37). Catalysed by uroporphyrinogen decarboxylase: B7495_00480.
8) Coproporphyrinogen III <=> Protoporphyrinogen IX. Reaction R03220 or R06895. No gene is listed for this step.
9) Protoporphyrinogen IX <=> Protoporphyrin. Protoporphyrinogen IX + 3 Oxygen <=> Protoporphyrin + 3 Hydrogen peroxide (R03222, EC 1.3.3.4). Catalysed by protoporphyrinogen/coproporphyrinogen III oxidase: hemG (B7495_00485). Alternatively: Protoporphyrinogen IX + 3 Quinone <=> Protoporphyrin + 3 Hydroquinone (R09489, EC 1.3.5.3). Catalysed by menaquinone-dependent protoporphyrinogen oxidase: B7495_10405.
10) Protoporphyrin <=> Heme. Protoporphyrin + Fe2+ <=> Heme + 2 H+ (R00310, EC 4.98.1.1). Catalysed by protoporphyrin/coproporphyrin ferrochelatase: B7495_00510.

Lysine biosynthesis, DAP aminotransferase pathway, aspartate => lysine (module M00527, partly present):
1) L-Aspartate <=> 4-Phospho-L-aspartate. Reaction R00480 (B7495_02275), as in step 1 of module M00018.
2) 4-Phospho-L-aspartate <=> L-Aspartate 4-semialdehyde. Reaction R02291 (B7495_02280), as in step 2 of module M00018.
3) L-Aspartate 4-semialdehyde <=> (2S,4S)-4-Hydroxy-2,3,4,5-tetrahydrodipicolinate. L-Aspartate 4-semialdehyde + Pyruvate <=> (2S,4S)-4-Hydroxy-2,3,4,5-tetrahydrodipicolinate + H2O (R10147, EC 4.3.3.7). Catalysed by 4-hydroxy-tetrahydrodipicolinate synthase: dapA (B7495_05635).
4) (2S,4S)-4-Hydroxy-2,3,4,5-tetrahydrodipicolinate <=> 2,3,4,5-Tetrahydrodipicolinate. 2,3,4,5-Tetrahydrodipicolinate + NAD+ + H2O <=> (2S,4S)-4-Hydroxy-2,3,4,5-tetrahydrodipicolinate + NADH + H+ (R04198, EC 1.17.1.8). Catalysed by 4-hydroxy-tetrahydrodipicolinate reductase: B7495_05600. Alternatively: 2,3,4,5-Tetrahydrodipicolinate + NADP+ + H2O <=> (2S,4S)-4-Hydroxy-2,3,4,5-tetrahydrodipicolinate + NADPH + H+ (R04199, EC 1.17.1.8). Catalysed by 4-hydroxy-tetrahydrodipicolinate reductase: B7495_05600.
5) 2,3,4,5-Tetrahydrodipicolinate <=> LL-2,6-Diaminoheptanedioate. Reaction R07613. No gene is listed for this step.
6) LL-2,6-Diaminoheptanedioate <=> meso-2,6-Diaminoheptanedioate (R02735, EC 5.1.1.7). Catalysed by diaminopimelate epimerase: B7495_05705.
7) meso-2,6-Diaminoheptanedioate <=> L-Lysine. meso-2,6-Diaminoheptanedioate <=> L-Lysine + CO2 (R00451, EC 4.1.1.20). Catalysed by diaminopimelate decarboxylase: lysA (B7495_04000).

Menaquinone biosynthesis, chorismate (+ polyprenyl-PP) => menaquinol (module M00116, partly present):
1) Chorismate <=> Isochorismate (R01717, EC 5.4.4.2). Catalysed by menaquinone-specific isochorismate synthase: B7495_01220.
2) Isochorismate <=> 2-Succinyl-5-enolpyruvyl-6-hydroxy-3-cyclohexene-1-carboxylate. Isochorismate + 2-Oxoglutarate <=> 2-Succinyl-5-enolpyruvyl-6-hydroxy-3-cyclohexene-1-carboxylate + CO2 (R08165, EC 2.2.1.9). Catalysed by 2-succinyl-5-enolpyruvyl-6-hydroxy-3-cyclohexene-1-carboxylate synthase: menD (B7495_01210).
3) 2-Succinyl-5-enolpyruvyl-6-hydroxy-3-cyclohexene-1-carboxylate <=> (1R,6R)-6-Hydroxy-2-succinylcyclohexa-2,4-diene-1-carboxylate. Reaction R08166. No gene is listed for this step.
